One subsystem of AGORA2 Staphylococcus aureus O11, a genome-scale metabolic model of Staphylococcus aureus O11, version 2.01: 33 reactions and 32 genes.

reaction | equation | compartment | EC | gene rule | PMID
6-phospho-beta-glucosidase | H2O + Salicin 6-phosphate -> 2-(Hydroxymethyl)phenol + D-Glucose 6-phosphate | cytosol | 3.2.1.86 | SaO11_00212 | -
alpha-D-Glucose 6-phosphate ketol-isomerase | D-Glucose 6-phosphate <-> beta-D-glucose 6-phosphate | cytosol | 5.3.1.9 | SaO11_00854 | -
beta-D-Glucose 6-phosphate ketol-isomerase | beta-D-glucose 6-phosphate <-> D-Fructose 6-phosphate | cytosol | 5.3.1.9 | SaO11_00854 | -
Phosphofructokinase | ATP + D-Fructose 6-phosphate -> ADP + D-Fructose 1,6-bisphosphate + H+ | cytosol | 2.7.1.11 | 948561.3.389_22.peg | -
Fructose-Bisphosphate Aldolase | D-Fructose 1,6-bisphosphate <-> Dihydroxyacetone phosphate + Glyceraldehyde 3-phosphate | cytosol | 4.1.2.13 | 948561.3.1741_5.peg or 948561.3.573_4.peg | -
Triose-Phosphate Isomerase | Dihydroxyacetone phosphate <-> Glyceraldehyde 3-phosphate | cytosol | 5.3.1.1 | 948561.3.2385_45.peg | -
Glyceraldehyde-3-Phosphate Dehydrogenase | Glyceraldehyde 3-phosphate + NAD+ + phosphate <-> 3-Phospho-D-glyceroyl phosphate + H+ + NADH | cytosol | 1.2.1.12, 1.2.1.59 | - | -
Acylphosphatase | 3-Phospho-D-glyceroyl phosphate + H2O -> 3-Phospho-D-glycerate + H+ + phosphate | cytosol | 3.6.1.7 | SaO11_01285 | -
Phosphoglycerate Kinase | 3-Phospho-D-glycerate + ATP <-> 3-Phospho-D-glyceroyl phosphate + ADP | cytosol | 2.7.2.3 | 948561.3.2384_30.peg | -
D-Glyceraldehyde-3-phosphate:NADP+ oxidoreductase(phosphorylating) | Glyceraldehyde 3-phosphate + NADP+ + phosphate <-> 3-Phospho-D-glyceroyl phosphate + H+ + NADPH | cytosol | 1.2.1.13, 1.2.1.59 | 948561.3.401_15.peg | -
Phosphoglycerate Mutase | D-Glycerate 2-phosphate <-> 3-Phospho-D-glycerate | cytosol | 5.4.2.1, 5.4.2.11, 5.4.2.12 | 948561.3.1469_33.peg or 948561.3.2386_34.peg | -
Fructose-Bisphosphatase | D-Fructose 1,6-bisphosphate + H2O -> D-Fructose 6-phosphate + phosphate | cytosol | 3.1.3.11 | 948561.3.665_9.peg | -
Glucose-6-Phosphate Isomerase | D-Glucose 6-phosphate <-> D-Fructose 6-phosphate | cytosol | 5.3.1.9 | 948561.3.303_27.peg | -
Phosphoglucomutase | D-Glucose 1-phosphate <-> D-Glucose 6-phosphate | cytosol | 5.4.2.2, 5.4.2.5, 5.4.2.8 | - | -
Salicin 6 phosphate glucohydrolase | H2O + Salicin 6-phosphate -> 2-(Hydroxymethyl)phenol + beta-D-glucose 6-phosphate | cytosol | 3.2.1.86 | SaO11_00212 | -
Arbutin 6-phosphate glucohydrolase | Arbutin 6-phosphate + H2O -> D-Glucose 6-phosphate + Hydroquinone | cytosol | 3.2.1.86 | SaO11_00212 | -
Arbutin 6-phosphate glucohydrolase | Arbutin 6-phosphate + H2O -> beta-D-glucose 6-phosphate + Hydroquinone | cytosol | 3.2.1.86 | SaO11_00212 | -
alcohol dehydrogenase (ethanol) | Ethanol + NAD+ <-> Acetaldehyde + H+ + NADH | cytosol | 1.1.1.1, 1.1.1.71 | SaO11_00587 or SaO11_00104 | -
Aldehyde Dehydrogenase (Acetaldehyde, NAD) | Acetaldehyde + H2O + NAD+ -> Acetate + 2 H+ + NADH | cytosol | 1.2.1.3, 1.2.1.5 | SaO11_01813 or SaO11_01930 | -
Acetyl Coenzyme A Synthetase | Acetate + ATP + CoA -> Acetyl-CoA + AMP + Diphosphate | cytosol | 6.2.1.1 | SaO11_01583 | -
pyruvate dehydrogenase (dihydrolipoamide) reversible | S-Acetyldihydrolipoamide + CoA <-> Acetyl-CoA + dihydrolipoamide | cytosol | 2.3.1.12 | SaO11_00979 | -
pyruvate dehydrogenase (dihydrolipoamide dehydrogenase) | dihydrolipoamide + NAD+ -> H+ + lipoamide + NADH | cytosol | 1.8.1.4 | SaO11_01387 or SaO11_00980 or SaO11_00570 | -
Thiamin diphosphate carboxylase | Acetaldehyde + Thiamine diphosphate <-> Hydroxy ethyl Thiamin diphosphate | cytosol | - | SaO11_00141 | -
aldehyde dehydrogenase D glyceraldehyde NAD | D-Glyceraldehyde + H2O + NAD+ -> D-glycerate + 2 H+ + NADH | cytosol | - | SaO11_01813 or SaO11_01930 | -
6-phospho-beta-glucosidase | 6-Phospho-beta-D-glucosyl-(1,4)-D-glucose + H2O -> D-Glucose 6-phosphate + D-glucose | cytosol | 3.2.1.86 | SaO11_00212 | -
aldose 1-epimerase (glucose), reversible | beta D-glucose <-> D-glucose | cytosol | 5.1.3.3 | SaO11_02138 | -
Hexokinase (D-Glucose:ATP) | ATP + D-glucose -> ADP + D-Glucose 6-phosphate + H+ | cytosol | 2.7.1.1, 2.7.1.2 | SaO11_01414 | -
Enolase | D-Glycerate 2-phosphate <-> H2O + Phosphoenolpyruvate | cytosol | 4.2.1.11 | 948561.3.2387_3.peg | -
Pyruvate Kinase | ADP + H+ + Phosphoenolpyruvate -> ATP + Pyruvate | cytosol | 2.7.1.40 | 948561.3.390_36.peg | -
L-Lactate Dehydrogenase | L-lactate + NAD+ <-> H+ + NADH + Pyruvate | cytosol | 1.1.1.27 | SaO11_02380 or SaO11_00186 | -
fructose-1-phosphate kinase | ATP + D-Fructose 1-phosphate -> ADP + D-Fructose 1,6-bisphosphate + H+ | cytosol | 2.7.1.56 | SaO11_00676 and SaO11_01997 | -
ATPD-glucose 6-phosphotransferase | ATP + beta D-glucose -> ADP + beta-D-glucose 6-phosphate + H+ | cytosol | 2.7.1.1 | SaO11_01414 | -
Phosphofructokinase | ATP + D-Tagatose 6-phosphate -> ADP + H+ + D-Tagatose 1,6-biphosphate | cytosol | 2.7.1.11 | (SaO11_01997 and SaO11_00676) or SaO11_01550 | -

Genes: SaO11_00212, SaO11_01583, SaO11_01285, SaO11_00587, SaO11_00104, SaO11_01813, SaO11_01930, 948561.3.2387_3.peg, 948561.3.1741_5.peg, 948561.3.573_4.peg, 948561.3.665_9.peg, SaO11_00676, SaO11_01997, SaO11_00854, SaO11_02138, 948561.3.401_15.peg, SaO11_01414, SaO11_02380, SaO11_00186, SaO11_00979, SaO11_01387, SaO11_00980, SaO11_00570, 948561.3.389_22.peg, SaO11_01550, 948561.3.303_27.peg, 948561.3.2384_30.peg, 948561.3.1469_33.peg, 948561.3.2386_34.peg, 948561.3.390_36.peg, SaO11_00141, 948561.3.2385_45.peg

Subsystem: Glycolysis/gluconeogenesis